Path2Models BMID000000142825: Amino sugar and nucleotide sugar metabolism
Organism: Candidatus Portiera aleyrodidarum TV
2 reactions and 1 gene.
The model assigns no subsystems; reactions are grouped by the KEGG pathway of their KEGG reaction, so a group may be only a fragment of its pathway. Arrows are two-way because the pipeline did not curate directions.

- H(+) + alpha-D-glucose 6-phosphate(2-) + ADP <-> ATP + alpha-D-glucose in the intracellular. ATP:alpha-D-glucose 6-phosphotransferase (EC 2.7.1.1, 2.7.1.2), encoded by PalTV_215.
- an oligophosphate + alpha-D-glucose <-> an oligophosphate + alpha-D-glucose 6-phosphate(2-) in the intracellular. Polyphosphate:D-glucose 6-phosphotransferase (EC 2.7.1.63), encoded by PalTV_215.